490.259 (emmamglass/ProbioticsAndWomensHealth): Inositol phosphate metabolism
Organism: Neisseria sicca
4 reactions and 4 genes.
The model file names no subsystems; reactions are grouped by the subsystem or pathway that their identifiers have in BiGG, VMH, KEGG or MetaCyc, so a group may be only a fragment of its pathway.
Identifiers like nmj:NM96_01970 are KEGG genes, often of other species, which seem to stand in for this genome's matching genes.

1. 1D-myo-Inositol 1-phosphate phosphohydrolase (rxn30897_c), EC 3.1.3.25
   Inositol 1-phosphate + H2O => L-Inositol + Phosphate  (cytosol)
   Genes: nmj:NM96_01970 or nsi:A6J88_05550

2. 1D-myo-Inositol 4-phosphate phosphohydrolase (rxn28169_c), EC 3.1.3.25
   Inositol 4-phosphate + H2O => Phosphate + L-Inositol  (cytosol)
   Genes: nmj:NM96_01970 or nsi:A6J88_05550

3. D-Chiro-Inositol:Nad+ Oxidoreductase (rxn16798_c), EC 1.1.1.18, 1.1.1.369
   (+)-chiro-inositol + NAD <=> (2R,3R,4S,5S,6R)-2,3,4,5,6-pentahydroxycyclohexanone + NADH + H+  (cytosol)
   Genes: cbn:CbC4_1946

4. scyllo-inositol:NADP+ oxidoreductase (rxn16801_c), EC 1.1.1.-, 1.1.1.371
   scyllo-Inositol + NADP <=> NADPH + H+ + 2-Inosose  (cytosol)
   Genes: nmj:NM96_05425